Path2Models BMID000000142643: Valine, leucine and isoleucine degradation
Organism: Nostoc sp. (strain ATCC 29411 / PCC 7524)
10 reactions and 6 genes.
The model assigns no subsystems; reactions are grouped by the KEGG pathway of their KEGG reaction, so a group may be only a fragment of its pathway. Arrows are two-way because the pipeline did not curate directions.

- H(+) + NADH(2-) + Enzyme N6-(lipoyl)lysine <-> dihydrolipoylprotein + NAD(+) in the intracellular. enzyme N6-(dihydrolipoyl)lysine:NAD+ oxidoreductase (EC 1.8.1.4), encoded by Nos7524_3529 or Nos7524_0560 or Nos7524_1411 or Nos7524_2564. KEGG R07618.
- dihydrolipoylprotein + 2-methylbutanoyl-CoA <-> CoA + [Dihydrolipoyllysine-residue (2-methylpropanoyl)transferase] S-(2-methylbutanoyl)dihydrolipoyllysine in the intracellular. (S)-2-methylbutanoyl-CoA:enzyme N6-(dihydrolipoyl)lysine S-(2-methylbutanoyl)transferase (EC 2.3.1.168), encoded by Nos7524_3529. KEGG R03174.
- H(+) + [Dihydrolipoyllysine-residue (2-methylpropanoyl)transferase] S-(2-methylbutanoyl)dihydrolipoyllysine + Thiamine diphosphate <-> 2-Methyl-1-hydroxybutyl-TPP + Enzyme N6-(lipoyl)lysine in the intracellular. R07604 (EC 1.2.4.4), encoded by Nos7524_3529. KEGG R07604.
- 2 H(+) + (S)-3-methyl-2-oxovalerate + Thiamine diphosphate <-> CO(2) + 2-Methyl-1-hydroxybutyl-TPP in the intracellular. R07603 (EC 1.2.4.4), encoded by Nos7524_3529. KEGG R07603.
- H2O + (3R)-beta-leucine zwitterion + NAD(+) <-> H(+) + NADH(2-) + NH4(+) + 3-oxo-4-methylpentanoate in the intracellular. (3R)-beta-leucine:NAD+ oxidoreductase(deaminating) (EC 1.4.1.9), encoded by Nos7524_0908. KEGG R03960.
- H(+) + NADH(2-) + NH4(+) + 4-methyl-2-oxopentanoate <-> L-leucine zwitterion + H2O + NAD(+) in the intracellular. L-leucine:NAD+ oxidoreductase (deaminating) (EC 1.4.1.9), encoded by Nos7524_0908. KEGG R01088.
- 4-methyl-2-oxopentanoate + L-glutamate <-> L-leucine zwitterion + 2-oxoglutarate in the intracellular. L-Leucine:2-oxoglutarate aminotransferase (EC 2.6.1.42, 2.6.1.6, 2.6.1.67), encoded by Nos7524_0908. KEGG R01090.
- 3-methyl-2-oxobutanoate + L-glutamate <-> L-valine zwitterion + 2-oxoglutarate in the intracellular. L-Valine:2-oxoglutarate aminotransferase (EC 2.6.1.42, 2.6.1.6), encoded by Nos7524_0908 or Nos7524_5304. KEGG R01214.
- 2-oxoglutarate + L-isoleucine zwitterion <-> (S)-3-methyl-2-oxovalerate + L-glutamate in the intracellular. L-Isoleucine:2-oxoglutarate aminotransferase (EC 2.6.1.42, 2.6.1.67), encoded by Nos7524_0908. KEGG R02199.
- H(+) + NADH(2-) + NH4(+) + 3-methyl-2-oxobutanoate <-> L-valine zwitterion + H2O + NAD(+) in the intracellular. L-Valine:NAD+ oxidoreductase(deaminating) (EC 1.4.1.23, 1.4.1.9), encoded by Nos7524_0908 or Nos7524_5304. KEGG R01434.

Genes: Nos7524_3529, Nos7524_0560, Nos7524_1411, Nos7524_2564, Nos7524_0908, Nos7524_5304